One subsystem of 1316254.3 (emmamglass/PATHGENN), a genome-scale metabolic model of Veillonella parvula HSIVP1: 71 reactions and 76 genes.
The model file names no subsystems; reactions are grouped by the subsystem or pathway that their identifiers have in BiGG, VMH, KEGG or MetaCyc, so a group may be only a fragment of its pathway.
Gene identifiers with a prefix, such as vpr:Vpar_0367, appear to be sequence matches in KEGG and can belong to other species.

- ATP + L-Aspartate + 5'-Phosphoribosyl-4-carboxy-5-aminoimidazole => ADP + SAICAR + Phosphate + 2 H+ in the cytosol. Phosphoribosylaminoimidazole-Succinocarboxamide Synthetase (EC 6.3.2.6), encoded by vpr:Vpar_0367.
- SAICAR <=> Fumarate + AICAR in the cytosol. 6-N-(1,2-Dicarboxyethyl)Amp Amp-Lyase (EC 4.3.2.2), encoded by vpr:Vpar_1753.
- Adenylosuccinate <=> AMP + Fumarate in the cytosol. 6-N-(1,2-dicarboxyethyl)AMP AMP-lyase (EC 4.3.2.2), encoded by vpr:Vpar_1753.
- 10-Formyltetrahydrofolate + AICAR <=> FAICAR + Tetrahydrofolate in the cytosol. 10-Formyltetrahydrofolate:5'-phosphoribosyl-5-amino-4- (EC 2.1.2.3), encoded by vpr:Vpar_0371.
- 10-Formyltetrahydrofolate + GAR <=> H+ + Tetrahydrofolate + N-Formyl-GAR in the cytosol. Phosphoribosylglycinamide Formyltransferase (EC 2.1.2.2), encoded by vpr:Vpar_0370.
- N-Formyl-GAR + H2O + ATP + L-Glutamine => ADP + Phosphate + L-Glutamate + H+ + 5'-Phosphoribosylformylglycinamidine in the cytosol. Phosphoribosylformylglycinamidine Synthase (EC 6.3.5.3), encoded by vpr:Vpar_0361.
- 5'-Phosphoribosylformylglycinamidine + ATP <=> AIR + ADP + Phosphate + H+ in the cytosol. Phosphoribosylformylglycinamidine Cyclo-Ligase (EC 6.3.3.1), encoded by vpr:Vpar_0369.
- FAICAR => H2O + IMP in the cytosol. IMP 1,2-hydrolase (decyclizing) (EC 2.1.2.3, 3.5.4.10), encoded by vpr:Vpar_0371.
- IMP + H2O + NAD <=> XMP + NADH + H+ in the cytosol. IMP dehydrogenase (EC 1.1.1.205), encoded by paen:P40081_30355 or vpr:Vpar_1054 or pfu:PF0285 or bhl:Bache_0193.
- H2O + XMP => Xanthosine + Phosphate in the cytosol. Xanthosine 5'-Phosphate Phosphohydrolase (EC 3.1.3.5), encoded by lys:LBYS11_07040 or vpr:Vpar_1049 or bana:BARAN1_0251 or bpf:BpOF4_05935 or plw:D5F53_27860.
- ATP + NH3 + XMP => PPi + AMP + 3 H+ + GMP in the cytosol. Gmp Synthetase (EC 6.3.4.1, 6.3.5.2), encoded by vpr:Vpar_0181.
- H2O + GMP <=> Guanosine + Phosphate in the cytosol. 5'-AMP nucleotidase (EC 3.1.3.5), encoded by lys:LBYS11_07040 or vpr:Vpar_1049 or bana:BARAN1_0251 or bpf:BpOF4_05935 or plw:D5F53_27860.
- ATP + H+ + GMP <=> ADP + GDP in the cytosol. Guanylate Kinase (EC 2.7.4.8), encoded by vpr:Vpar_0841.
- NADPH + 2 H+ + GMP => NADP + NH3 + IMP in the cytosol. Inosine-5'-Phosphate:Nadp+ Oxidoreductase (Aminating) (EC 1.6.6.8, 1.7.1.7), encoded by vpr:Vpar_1301.
- H2O + IMP <=> Inosine + Phosphate in the cytosol. 5'-AMP nucleotidase (EC 3.1.3.5, 3.1.3.99), encoded by lys:LBYS11_07040 or vpr:Vpar_1049 or bana:BARAN1_0251 or bpf:BpOF4_05935 or plw:D5F53_27860.
- GTP + L-Aspartate + IMP => Adenylosuccinate + Phosphate + GDP + 2 H+ in the cytosol. ADENYLOSUCCINATE-SYNTHASE-RXN (EC 6.3.4.4), encoded by vpr:Vpar_1749.
- H2O + ATP + L-Glutamine + XMP => PPi + AMP + L-Glutamate + 3 H+ + GMP in the cytosol. GMP synthase (EC 6.3.5.2), encoded by vpr:Vpar_0181.
- ATP => PPi + cAMP + H+ in the cytosol. Adenylate Cyclase, Nucleus (EC 4.6.1.1), encoded by lfs:HFV01_24045 or aba:Acid345_2395 or bof:FQV39_14950 or lmay:DPV73_12440 or ter:Tery_3412.
- H2O + cAMP => AMP + H+ in the cytosol. Adenosine 3',5'-Phosphate 5'-Nucleotidohydrolase, Nucleus (EC 3.1.4.17, 3.1.4.53), encoded by nev:NTE_01099 or ccoh:SAMEA4530647_0482.
- GTP => cGMP + PPi + H+ in the cytosol. Guanylate Cyclase, Nucleus (EC 4.6.1.1, 4.6.1.2), encoded by lfs:HFV01_24045 or aba:Acid345_2395 or bof:FQV39_14950 or lmay:DPV73_12440 or ter:Tery_3412.
- APS + PPi => Sulfate + ATP in the cytosol. Sulfate Adenylyltransferase (EC 2.7.7.4), encoded by bgz:XH91_06245 or gur:Gura_3828 or gao:A2G06_08380 or bbt:BBta_6984 or rop:ROP_09870 or bob:GN304_01215.
- ATP + APS <=> 3-phosphoadenylylsulfate + ADP + H+ in the cytosol. Adenylylsulfate Kinase (EC 2.7.1.25), encoded by bgz:XH91_06245 or gur:Gura_3828 or bbt:BBta_6984 or rop:ROP_09870 or bob:GN304_01215.
- Adenine + H2O + H+ <=> HYXN + NH3 in the cytosol. Adenine aminohydrolase (EC 3.5.4.2), encoded by acin:CBP34_04590.
- H2O + NAD + HYXN <=> NADH + H+ + XAN in the cytosol. Hypoxanthine:Nad+ Oxidoreductase (EC 1.17.1.4), encoded by mta:Moth_1999 or bsu:BSU32510 or mll:B1R94_23345 or bsu:BSU32500.
- XAN + H2O + NAD <=> NADH + H+ + Urate in the cytosol. Xanthine Dehydrogenase (EC 1.1.1.204, 1.17.1.4), encoded by mta:Moth_1999 or bsu:BSU32510 or mll:B1R94_23345 or bsu:BSU32500.
- Urate + NADH + O2 + H+ => 5-Hydroxyisourate + H2O + NAD in the cytosol. Urate,Nadh:Oxygen Oxidoreductase (5-Hydroxyisourate Forming) (EC 1.14.13.113), encoded by kgy:EHF36_08190.
- PRPP + XAN => PPi + H+ + XMP in the cytosol. Xmp:Pyrophosphate Phosphoribosyltransferase (EC 2.4.2.22, 2.4.2.8), encoded by vpr:Vpar_0363 or vpr:Vpar_0503 or fva:FV113G1_15010.
- PRPP + HYXN => PPi + H+ + IMP in the cytosol. Hypoxanthine Phosphoribosyltransferase (EC 2.4.2.8), encoded by vpr:Vpar_0503.
- GDP + trdrd <=> dGDP + H2O + trdox in the cytosol. 2'-Deoxyguanosine 5'-diphosphate:oxidized-thioredoxin (EC 1.17.4.1), encoded by vdn:NCTC11831_01772 or roc:HF520_04790 or vdn:NCTC11831_01771.
- ATP + dGDP <=> dGTP + ADP in the cytosol. Dgdp Phosphotransferase (EC 2.7.4.6), encoded by vdn:NCTC11831_01044.
- H2O + dGTP <=> Deoxyguanosine + H+ + Triphosphate in the cytosol. dGTP triphosphohydrolase (EC 3.1.5.1), encoded by vpr:Vpar_1058.
- H2O + dGTP => PPi + 2 H+ + dGMP in the cytosol. 2'-Deoxyguanosine 5'-triphosphate diphosphohydrolase (EC 3.6.1.-, 3.6.1.19), encoded by gct:GC56T3_0826 or vdn:NCTC11831_00423.
- dGMP + H2O => Deoxyguanosine + Phosphate in the cytosol. 2'-Deoxyguanosine 5'-monophosphate phosphohydrolase (EC 3.1.3.5), encoded by lys:LBYS11_07040 or vpr:Vpar_1049 or bana:BARAN1_0251 or vpr:Vpar_0282 or bpf:BpOF4_05935 or plw:D5F53_27860.
- ATP + H+ + dGMP <=> ADP + dGDP in the cytosol. Dgmp Phosphotransferase (EC 2.7.4.12, 2.7.4.8), encoded by vpr:Vpar_0841.
- Phosphoenolpyruvate + H+ + dGDP <=> Pyruvate + dGTP in the cytosol. dATP:pyruvate O2-phosphotransferase (EC 2.7.1.40), encoded by vpr:Vpar_1405.
- GDP + Phosphoenolpyruvate + H+ <=> Pyruvate + GTP in the cytosol. GTP:pyruvate 2-O-phosphotransferase (EC 2.7.1.40), encoded by vpr:Vpar_1405.
- Phosphoenolpyruvate + H+ + dADP <=> Pyruvate + dATP in the cytosol. dATP:pyruvate 2-O-phosphotransferase (EC 2.7.1.40), encoded by vpr:Vpar_1405.
- ATP + dADP <=> dATP + ADP in the cytosol. Dadp Phosphotransferase (EC 2.7.4.6), encoded by vdn:NCTC11831_01044.
- ADP + trdrd <=> dADP + H2O + trdox in the cytosol. 2'-Deoxyadenosine 5'-diphosphate:oxidized-thioredoxin (EC 1.17.4.1), encoded by vdn:NCTC11831_01772 or roc:HF520_04790 or vdn:NCTC11831_01771.
- dAMP + ATP + H+ <=> ADP + dADP in the cytosol. Atp:Damp Phosphotransferase (EC 2.7.4.11, 2.7.4.3), encoded by vpr:Vpar_1473.
- ATP + AMP + H+ <=> 2 ADP in the cytosol. Adenylokinase (EC 2.7.4.3), encoded by vpr:Vpar_1473.
- H2O + ATP => ADP + Phosphate + H+ in the cytosol. 3.6.4.9-RXN (EC 3.6.1.15, 3.6.1.3, 3.6.1.5), encoded by vpr:Vpar_0572 or dvl:Dvul_0060 or elim:B2M23_06105 or hpr:PARA_03980 or tpaf:A3L08_08015 or amt:Amet_1139 or aaxa:NCTC10138_00241 or gtl:EP073_03500 or dgi:Desgi_2932 or bana:BARAN1_1257.
- ATP + APS => AppppA + Sulfate + H+ in the cytosol. APS:ATP adenylyltransferase (EC 2.7.7.53), encoded by erd:G7062_09790.
- ATP + ADP => Phosphate + H+ + AppppA in the cytosol. ADP:ATP adenylyltransferase (EC 2.7.7.53), encoded by erd:G7062_09790.
- ATP + IDP <=> ADP + ITP in the cytosol. ATP:IDP phosphotransferase (EC 2.7.4.6), encoded by vdn:NCTC11831_01044.
- H2O + ITP => PPi + 2 H+ + IMP in the cytosol. Inosine 5'-triphosphate pyrophosphohydrolase (EC 3.6.1.-, 3.6.1.19, 3.6.1.8), encoded by hpr:PARA_03980 or gct:GC56T3_0826 or vdn:NCTC11831_00423.
- =>. ATP:ADP phosphatransferase, encoded by vdn:NCTC11831_01044. Closed in the default model.
- ATP + GDP <=> ADP + GTP in the cytosol. Gdp Phosphotransferase (EC 2.7.4.6), encoded by vdn:NCTC11831_01044.
- dIDP + ATP <=> dITP + ADP in the cytosol. Atp:Didp Phosphotransferase (EC 2.7.4.6), encoded by vdn:NCTC11831_01044.
- H2O + dITP => dIMP + PPi + 2 H+ in the cytosol. 2'-Deoxyinosine-5'-triphosphate pyrophosphohydrolase (EC 3.6.1.-, 3.6.1.19), encoded by gct:GC56T3_0826 or vdn:NCTC11831_00423.
- ADPribose + H2O => AMP + 2 H+ + ribose-5-phosphate in the cytosol. Adp-Ribose Pyrophosphatase (EC 3.6.1.-, 3.6.1.13, 3.6.1.21), encoded by vpr:Vpar_0772.
- H2O + AMP => Phosphate + Adenosine in the cytosol. 5'-Nucleotidase (EC 3.1.3.5), encoded by lys:LBYS11_07040 or vpr:Vpar_1049 or bana:BARAN1_0251 or bpf:BpOF4_05935 or plw:D5F53_27860.
- H2O + dAMP => Deoxyadenosine + Phosphate in the cytosol. 2'-Deoxyadenosine 5'-monophosphate phosphohydrolase (EC 3.1.3.5), encoded by lys:LBYS11_07040 or vpr:Vpar_1049 or bana:BARAN1_0251 or vpr:Vpar_0282 or bpf:BpOF4_05935 or plw:D5F53_27860.
- PRPP + Adenine => PPi + AMP + H+ in the cytosol. ADENPRIBOSYLTRAN-RXN (EC 2.4.2.7, 2.4.2.8), encoded by syf:Synpcc7942_2454 or vpr:Vpar_0503.
- PRPP + Guanine => PPi + H+ + GMP in the cytosol. Diphosphate 5-Phospho-Alpha-D-Ribosyltransferase (EC 2.4.2.22, 2.4.2.7, 2.4.2.8), encoded by syf:Synpcc7942_2454 or vpr:Vpar_0363 or vpr:Vpar_0503 or fva:FV113G1_15010.
- 5-Amino-4-imidazolecarboxyamide + PRPP => AICAR + PPi + H+ in the cytosol. 1-(5'-Phosphoribosyl)-5-Amino-4-Imidazolecarboxamide:Pyrophosphate Phosphoribosyltransferase (EC 2.4.2.7), encoded by syf:Synpcc7942_2454.
- H2O + GTP => PPi + 2 H+ + GMP in the cytosol. GTP diphosphohydrolase (diphosphate-forming) (EC 3.6.1.19, 3.6.1.8), encoded by hpr:PARA_03980 or gct:GC56T3_0826 or vdn:NCTC11831_00423.
- H2O + ATP => PPi + AMP + 2 H+ in the cytosol. ATP Pyrophosphatase (EC 3.6.1.8), encoded by hpr:PARA_03980.
- 5'-Phosphoribosyl-4-carboxy-5-aminoimidazole => 5-phosphoribosyl-5-carboxyaminoimidazole + H+ in the cytosol. 5-carboxyamino-1-(5-phospho-D-ribosyl)imidazole carboxymutase (EC 5.4.99.18), encoded by smul:SMUL_2298 or vpr:Vpar_0366.
- H2O + H+ + Guanine => NH3 + XAN in the cytosol. Guanine Deaminase (EC 3.5.4.3), encoded by vrm:44547418_00534.
- H2O + L-Glutamine + PRPP => PPi + L-Glutamate + H+ + 5-Phosphoribosylamine in the cytosol. Glutamine Ribosylpyrophosphate 5-Phosphate Amidotransferase (EC 2.4.2.14), encoded by vpr:Vpar_0368.
- 5-Phosphoribosylamine + ATP + Glycine => GAR + ADP + Phosphate + H+ in the cytosol. Phosphoribosylglycinamide Synthetase (EC 6.3.4.13), encoded by vpr:Vpar_0372 or mtw:CQW49_04980.
- ADP + 2 H+ + Carbamoylphosphate => ATP + CO2 + NH3 in the cytosol. ATP:carbamate phosphotransferase (EC 2.7.2.2), encoded by vpr:Vpar_1269.
- XTP + H2O => PPi + 2 H+ + XMP in the cytosol. XTP pyrophosphohydrolase (EC 3.6.1.-, 3.6.1.19, 3.6.1.66), encoded by gct:GC56T3_0826 or vdn:NCTC11831_00423.
- ATP + GTP <=> AMP + 2 H+ + Guanosine 5'-triphosphate,3'-diphosphate in the cytosol. Gtp Diphosphokinase (EC 2.7.6.5), encoded by vpr:Vpar_1212.
- Guanosine 5'-triphosphate,3'-diphosphate + H2O => Guanosine 3',5'-bis(diphosphate) + Phosphate + H+ in the cytosol. Guanosine-5'-Triphosphate,3'-Diphosphate Pyrophosphatase (EC 3.6.1.11, 3.6.1.40), encoded by tav:G4V39_10830 or vpr:Vpar_0619 or vpr:Vpar_0618 or vpr:Vpar_0501.
- H2O + Guanosine 3',5'-bis(diphosphate) => PPi + GDP in the cytosol. Guanosine-3',5'-bis(diphosphate) 3'-pyrophosphohydrolase (EC 3.1.7.2), encoded by vpr:Vpar_1212.
- 2',3'-Cyclic GMP + H2O <=> Gp + H+ in the cytosol. 2',3'-Cyclic GMP 3'-nucleotidohydrolase (EC 3.1.4.16), encoded by plw:D5F53_27860.
- H2O + Gp => Phosphate + Guanosine in the cytosol. 3'-nucleotidase (GMP) (EC 3.1.3.6), encoded by plw:D5F53_27860.
- 2',3'-Cyclic AMP + H2O <=> 3'-AMP + H+ in the cytosol. 2',3'-Cyclic AMP 3'-nucleotidohydrolase (EC 3.1.4.16), encoded by plw:D5F53_27860.
- H2O + 3'-AMP => Phosphate + Adenosine in the cytosol. 3'-Adenosine monophosphate phosphohydrolase (EC 3.1.3.6), encoded by plw:D5F53_27860.

Subsystem: Purine metabolism